Model Exported from COBRA Toolbox (hongzhonglu/yeast_GEM_multi_omics_analysis): Pentose phosphate pathway
Organism: Saccharomyces cerevisiae S288C
13 reactions and 19 genes.

- D-glucose 6-phosphate ⇌ D-glucose 1-phosphate in the cytoplasm. phosphoglucomutase, encoded by PGM2 or PGM1.
- alpha-D-ribose 1-phosphate(2-) ⇌ ribose-5-phosphate in the cytoplasm. phosphopentomutase, encoded by PGM1 or PGM2 or PRM15.
- ATP + ribose-5-phosphate → AMP + H+ + PRPP in the cytoplasm. phosphoribosylpyrophosphate synthetase, encoded by (PRS1 and PRS2) or (PRS1 and PRS3) or (PRS1 and PRS4) or (PRS2 and PRS5) or (PRS4 and PRS5).
- D-ribulose 5-phosphate ⇌ ribose-5-phosphate in the cytoplasm. ribose-5-phosphate isomerase, encoded by RKI1.
- D-xylulose 5-phosphate + ribose-5-phosphate ⇌ glyceraldehyde 3-phosphate + sedoheptulose 7-phosphate in the cytoplasm. transketolase 1, encoded by TKL2 or TKL1.
- glyceraldehyde 3-phosphate + sedoheptulose 7-phosphate ⇌ D-erythrose 4-phosphate + D-fructose 6-phosphate in the cytoplasm. transaldolase, encoded by NQM1 or TAL1.
- D-erythrose 4-phosphate + D-xylulose 5-phosphate ⇌ D-fructose 6-phosphate + glyceraldehyde 3-phosphate in the cytoplasm. transketolase 2, encoded by TKL2 or TKL1.
- H+ + NADPH + 5-dehydro-D-gluconate → NADP(+) + D-gluconate in the cytoplasm. D-Gluconate:NADP+ 5-oxidoreductase, no gene assigned.
- D-glucose 6-phosphate + NADP(+) → 6-O-phosphono-D-glucono-1,5-lactone + H+ + NADPH in the cytoplasm. glucose 6-phosphate dehydrogenase, encoded by ZWF1.
- 6-O-phosphono-D-glucono-1,5-lactone + H2O → 6-phospho-D-gluconate + H+ in the cytoplasm. 6-phosphogluconolactonase, encoded by SOL4 or SOL3.
- 6-phospho-D-gluconate + NADP(+) → CO2 + D-ribulose 5-phosphate + NADPH in the cytoplasm. phosphogluconate dehydrogenase, encoded by GND2 or GND1.
- D-ribulose 5-phosphate ⇌ D-xylulose 5-phosphate in the cytoplasm. ribulose 5-phosphate 3-epimerase, encoded by RPE1.
- 6-phospho-D-gluconate + H2O → phosphate + D-gluconate in the cytoplasm. 6-phosphogluconate phosphatase, no gene assigned. metabolites observed in metabolomics data (PR #156) | model.S(610,3928) curated (PR #222)